LPlantarum (Anna-cell/mimeco): biotin-carboxyl carrier protein assembly
Organism: an organism or community that the file does not name
3 reactions and 6 genes.

1. Acetyl-CoA carbon-dioxide ligase, EC 2.1.3.15
   Acetyl-CoA + carboxybiotin -> Malonyl-CoA + BIOT  (cytosol)
   Genes: (WP_003640417.1 or WP_003640918.1) and WP_003640418.1

2. biotin-carboxyl-carrier-protein:carbon-dioxide ligase (ADP-forming), EC 6.3.4.14
   ATP + H2CO3 + Holo-[carboxylase] -> Phosphate + H+ + ADP + Carboxybiotin-carboxyl-carrier protein  (cytosol)
   Genes: WP_003640416.1 or WP_013355226.1 or WP_022637949.1

3. Acetyl-CoA:carbon-dioxide ligase (ADP-forming), EC 2.1.3.15
   Acetyl-CoA + Carboxybiotin-carboxyl-carrier protein -> Malonyl-CoA + Holo-[carboxylase]  (cytosol)
   Genes: (WP_003640417.1 or WP_003640918.1) and WP_003640418.1

Genes: WP_003640417.1, WP_003640918.1, WP_003640418.1, WP_003640416.1, WP_013355226.1, WP_022637949.1